L-arginine degradation VIII (arginine oxidase pathway) in Enterobacter hormaechei
Subsystem of Enterobacter-Hormaechei (paromita98/RECONSTRUCTION-OF-GENOME-SCALE-METABOLIC-MODEL), a genome-scale metabolic model of Enterobacter hormaechei. It holds 3 reactions and 8 genes.

1. 2-oxo-5-Guanidinopentanoate carboxy-lyase, EC 4.1.1.75
   H+ + 2-Oxo-5-guanidinopentanoate → CO2 + 4-Guanidinobutanal  (cytosol)
   KEGG R03178; MetaNetX MNXR102132

2. 4-Guanidinobutanal:NAD+ 1-oxidoreductase, EC 1.2.1.54
   H2O + NAD + 4-Guanidinobutanal ⇌ 2 H+ + NADH + 4-Guanidinobutanoate  (cytosol)
   Genes: NZ_CP035385_1_1187028_1185559 or NZ_CP035385_1_2208877_2210373 or NZ_CP035385_1_2261560_2263005 or NZ_CP035385_1_2487353_2485905 or NZ_CP035385_1_3870163_3868730 or NZ_CP035385_1_4301117_4299681 or NZ_CP035385_1_4646031_4644496 or NZ_CP035385_1_590638_589175
   KEGG R03177; MetaNetX MNXR100083

3. 4-Guanidinobutanoate amidinohydrolase, EC 3.5.3.7
   H2O + 4-Guanidinobutanoate → Urea + GABA  (cytosol)
   KEGG R01990; MetaNetX MNXR100467